Fatty Acid Biosynthesis FASII in Listeria monocytogenes EGD
Subsystem of Listeria monocytogenes EGD-e SEED model (ModelSEED/ProjectNotebooks), a genome-scale metabolic model of Listeria monocytogenes EGD. It holds 40 reactions and 13 genes.

1. (3R)-3-Hydroxydecanoyl-[acyl-carrier-protein]:NADP+ oxidoreductase, EC 1.1.1.100
   NADP + (R)-3-Hydroxydecanoyl-[acyl-carrier protein] ⇌ NADPH + H+ + 3-oxodecanoyl-acp  (cytosol)
   Genes: peg.1799

2. (3R)-3-Hydroxybutanoyl-[acyl-carrier-protein] hydro-lyase, EC 2.3.1.85
   (R)-3-Hydroxydecanoyl-[acyl-carrier protein] ⇌ H2O + (2E)-Decenoyl-[acp]  (cytosol)
   Genes: peg.2514

3. Decanoyl-[acyl-carrier protein]:malonyl-CoA, EC 1.3.1.10
   NADPH + H+ + (2E)-Decenoyl-[acp] → NADP + Decanoyl-ACP  (cytosol)
   Genes: peg.1680

4. Decanoyl-[acyl-carrier protein]:malonyl-[acyl-carrier-protein], EC 2.3.1.41
   H+ + Decanoyl-ACP + Malonyl-acyl-carrierprotein- → CO2 + 3-oxododecanoyl-acp + ACP  (cytosol)
   Genes: peg.2192 and peg.2193

5. (3R)-3-Hydroxydodecanoyl-[acyl-carrier-protein]:NADP+ oxidoreductase, EC 1.1.1.100
   NADP + D-3-Hydroxydodecanoyl-[acp] ⇌ NADPH + H+ + 3-oxododecanoyl-acp  (cytosol)
   Genes: peg.1799

6. CoA:apo-[acyl-carrier-protein] pantetheinephosphotransferase, EC 2.7.8.7
   CoA + apo-ACP ⇌ Adenosine 3-5-bisphosphate + ACP  (cytosol)
   Genes: peg.878

7. acetyl-CoA:[acyl-carrier-protein] S-acetyltransferase, EC 2.3.1.38
   Acetyl-CoA + ACP ⇌ CoA + Acetyl-ACP  (cytosol)
   Genes: peg.2192 and peg.2193

8. Acyl-[acyl-carrier-protein]:malonyl-[acyl-carrier-protein], EC 2.3.1.41
   H+ + Malonyl-acyl-carrierprotein- + Acetyl-ACP → CO2 + Acetoacetyl-ACP + ACP  (cytosol)
   Genes: peg.2192 and peg.2193

9. (3R)-3-Hydroxybutanoyl-[acyl-carrier protein]:NADP+ oxidoreductase, EC 1.1.1.100
   NADP + (R)-3-Hydroxybutanoyl-[acyl-carrier protein] ⇌ NADPH + H+ + Acetoacetyl-ACP  (cytosol)
   Genes: peg.1799

10. malonyl-ACP:[acyl-carrier-protein] transferase, EC 2.3.1.0
   Malonyl-CoA + ACP ⇌ CoA + Malonyl-acyl-carrierprotein-  (cytosol)
   Genes: peg.1800

11. butyryl-[acyl-carrier protein]:malonyl-[acyl-carrier-protein], EC 2.3.1.41
   H+ + Butyryl-ACP + Malonyl-acyl-carrierprotein- → CO2 + 3-Oxohexanoyl-[acp] + ACP  (cytosol)
   Genes: peg.2192 and peg.2193

12. (3R)-3-Hydroxyhexanoyl-[acyl-carrier-protein]:NADP+ oxidoreductase, EC 1.1.1.100
   NADP + D-3-Hydroxyhexanoyl-[acp] ⇌ NADPH + H+ + 3-Oxohexanoyl-[acp]  (cytosol)
   Genes: peg.1799

13. Tetradecanoyl-[acyl-carrier protein]:malonyl-[acyl-carrier-protein], EC 2.3.1.41
   H+ + Myristoyl-ACP + Malonyl-acyl-carrierprotein- → CO2 + 3-oxohexadecanoyl-acp + ACP  (cytosol)
   Genes: peg.2192 and peg.2193

14. (3R)-3-Hydroxypalmitoyl-[acyl-carrier-protein]:NADP+ oxidoreductase, EC 1.1.1.100
   NADP + R-3-hydroxypalmitoyl-acyl-carrierprotein- ⇌ NADPH + H+ + 3-oxohexadecanoyl-acp  (cytosol)
   Genes: peg.1799

15. hexanoyl-[acyl-carrier protein]:malonyl-[acyl-carrier-protein], EC 2.3.1.41
   H+ + Hexanoyl-ACP + Malonyl-acyl-carrierprotein- → CO2 + 3-oxooctanoyl-acp + ACP  (cytosol)
   Genes: peg.2192 and peg.2193

16. (3R)-3-Hydroxyoctanoyl-[acyl-carrier-protein]:NADP+ oxidoreductase, EC 1.1.1.100
   NADP + (R)-3-Hydroxyoctanoyl-[acyl-carrier protein] ⇌ NADPH + H+ + 3-oxooctanoyl-acp  (cytosol)
   Genes: peg.1799

17. dodecanoyl-[acyl-carrier-protein]:malonyl-[acyl-carrier-protein], EC 2.3.1.41
   H+ + Dodecanoyl-ACP + Malonyl-acyl-carrierprotein- → CO2 + 3-oxotetradecanoyl-acp + ACP  (cytosol)
   Genes: peg.2192 and peg.2193

18. (3R)-3-Hydroxytetradecanoyl-[acyl-carrier-protein]:NADP+, EC 1.1.1.100
   NADP + HMA ⇌ NADPH + H+ + 3-oxotetradecanoyl-acp  (cytosol)
   Genes: peg.1799

19. Octanoyl-[acyl-carrier protein]:malonyl-[acyl-carrier-protein], EC 2.3.1.41
   H+ + Octanoyl-ACP + Malonyl-acyl-carrierprotein- → CO2 + 3-oxodecanoyl-acp + ACP  (cytosol)
   Genes: peg.2192 and peg.2193

20. Decanoyl-[acyl-carrier protein]:malonyl-CoA, EC 1.3.1.9
   NADH + H+ + (2E)-Decenoyl-[acp] → NAD + Decanoyl-ACP  (cytosol)
   Genes: peg.962

21. (3R)-3-Hydroxybutanoyl-[acyl-carrier-protein] hydro-lyase, EC 2.3.1.85
   D-3-Hydroxyhexanoyl-[acp] ⇌ H2O + (2E)-Hexenoyl-[acp]  (cytosol)
   Genes: peg.2514

22. Hexanoyl-[acyl-carrier protein]:oxoacyl- and enoyl-reducing and, EC 1.3.1.10
   NADPH + H+ + (2E)-Hexenoyl-[acp] → NADP + Hexanoyl-ACP  (cytosol)
   Genes: peg.1680

23. Hexanoyl-[acyl-carrier protein]:malonyl-CoA, EC 1.3.1.9
   NADH + H+ + (2E)-Hexenoyl-[acp] → NAD + Hexanoyl-ACP  (cytosol)
   Genes: peg.962

24. (3R)-3-Hydroxypalmitoyl-[acyl-carrier-protein] hydro-lyase, EC 2.3.1.85
   R-3-hydroxypalmitoyl-acyl-carrierprotein- ⇌ H2O + (2E)-Hexadecenoyl-[acp]  (cytosol)
   Genes: peg.2514

25. Hexadecanoyl-[acyl-carrier protein]:malonyl-CoA, EC 1.3.1.9
   NADH + H+ + (2E)-Hexadecenoyl-[acp] → NAD + hexadecanoyl-acp  (cytosol)
   Genes: peg.962

26. Hexadecanoyl-[acyl-carrier protein:malonyl-CoA, EC 1.3.1.10
   NADPH + H+ + (2E)-Hexadecenoyl-[acp] → NADP + hexadecanoyl-acp  (cytosol)
   Genes: peg.1680

27. (3R)-3-Hydroxybutanoyl-[acyl-carrier-protein] hydro-lyase, EC 4.2.1.58
   (R)-3-Hydroxybutanoyl-[acyl-carrier protein] ⇌ H2O + But-2-enoyl-[acyl-carrier protein]  (cytosol)
   Genes: peg.2514

28. Butyryl-[acyl-carrier protein]:malonyl-CoA, EC 1.3.1.9
   NADH + H+ + But-2-enoyl-[acyl-carrier protein] → NAD + Butyryl-ACP  (cytosol)
   Genes: peg.962

29. Butyryl-[acyl-carrier protein]:malonyl-CoA, EC 1.3.1.10
   NADPH + H+ + But-2-enoyl-[acyl-carrier protein] → NADP + Butyryl-ACP  (cytosol)
   Genes: peg.1680

30. (3R)-3-Hydroxypalmitoyl-[acyl-carrier-protein] hydro-lyase, EC 2.3.1.85
   HMA ⇌ H2O + (2E)-Tetradecenoyl-[acp]  (cytosol)
   Genes: peg.2514

31. Tetradecanoyl-[acyl-carrier protein]:malonyl-CoA, EC 1.3.1.9
   NADH + H+ + (2E)-Tetradecenoyl-[acp] → NAD + Myristoyl-ACP  (cytosol)
   Genes: peg.962

32. Tetradecanoyl-[acyl-carrier protein]:malonyl-CoA, EC 1.3.1.10
   NADPH + H+ + (2E)-Tetradecenoyl-[acp] → NADP + Myristoyl-ACP  (cytosol)
   Genes: peg.1680

33. (3R)-3-Hydroxybutanoyl-[acyl-carrier-protein] hydro-lyase, EC 2.3.1.85
   (R)-3-Hydroxyoctanoyl-[acyl-carrier protein] ⇌ H2O + (2E)-Octenoyl-[acp]  (cytosol)
   Genes: peg.2514

34. Octanoyl-[acyl-carrier protein]:malonyl-CoA, EC 1.3.1.10
   NADPH + H+ + (2E)-Octenoyl-[acp] → NADP + Octanoyl-ACP  (cytosol)
   Genes: peg.1680

35. Octanoyl-[acyl-carrier protein]:malonyl-CoA, EC 1.3.1.9
   NADH + H+ + (2E)-Octenoyl-[acp] → NAD + Octanoyl-ACP  (cytosol)
   Genes: peg.962

36. (3R)-3-Hydroxybutanoyl-[acyl-carrier-protein] hydro-lyase, EC 2.3.1.85
   D-3-Hydroxydodecanoyl-[acp] ⇌ H2O + (2E)-Dodecenoyl-[acp]  (cytosol)
   Genes: peg.2514

37. Dodecanoyl-[acyl-carrier protein]: malonyl-CoA, EC 1.3.1.10
   NADPH + H+ + (2E)-Dodecenoyl-[acp] → NADP + Dodecanoyl-ACP  (cytosol)
   Genes: peg.1680

38. Dodecanoyl-[acyl-carrier protein]:malonyl-CoA, EC 1.3.1.9
   NADH + H+ + (2E)-Dodecenoyl-[acp] → NAD + Dodecanoyl-ACP  (cytosol)
   Genes: peg.962

39. Acetyl-CoA:carbon-dioxide ligase (ADP-forming), EC 6.4.1.2
   Acetyl-CoA + Carboxybiotin-carboxyl-carrier protein ⇌ Malonyl-CoA + Holo-[carboxylase]  (cytosol)
   Genes: peg.1564 and peg.1565

40. biotin-carboxyl-carrier-protein:carbon-dioxide ligase (ADP-forming), EC 6.3.4.14
   ATP + H2CO3 + Holo-[carboxylase] ⇌ ADP + Phosphate + H+ + Carboxybiotin-carboxyl-carrier protein  (cytosol)
   Genes: peg.1348 and peg.1349 and peg.1895